MGYG000314508.gff (ParkinsonLab/ChickenGIT_modeling): FOLATE-SYN-GS1
Organism: an organism or community that the file does not name
5 reactions and 1 gene.
The model file names no subsystems; reactions are grouped by the subsystem or pathway that their identifiers have in BiGG, VMH, KEGG or MetaCyc, so a group may be only a fragment of its pathway.

1. Glycerone phosphate phosphohydrolase (alkaline optimum), EC 3.1.3.2
   H2O + Glycerone-phosphate => Phosphate + Glycerone  (cytosol)
   Genes: MGYG000314508_13_16064_14721
   KEGG R01010; MetaNetX MNXR95764

2. thiamin monophosphate phosphohydrolase, EC 3.1.3.2
   H2O + Thiamine phosphate => Phosphate + Thiamin  (cytosol)
   Genes: MGYG000314508_13_16064_14721
   KEGG R02135; MetaNetX MNXR104823

3. 4-Nitrophenyl phosphate phosphohydrolase, EC 3.1.3.2
   H2O + 4-Nitrophenyl phosphate => Phosphate + PNP  (cytosol)
   Genes: MGYG000314508_13_16064_14721
   KEGG R03024; MetaNetX MNXR107896

4. 2-Amino-4-hydroxy-6-(erythro-1,2,3-trihydroxypropyl) dihydropteridine triphosphate phosphohydrolase (alkaline optimum), EC 3.1.3.2, 3.1.3.1
   3 H2O + 7,8-Dihydroneopterin 3'-triphosphate => 3 Phosphate + 2 H+ + Dihydroneopterin  (cytosol)
   Genes: MGYG000314508_13_16064_14721
   MetaNetX MNXR95665

5. alkaline phosphatase, EC 3.1.3.2, 3.1.3.1
   H2O + ethylphosphate => Phosphate + Ethanol  (cytosol)
   Genes: MGYG000314508_13_16064_14721